Valine, leucine and isoleucine biosynthesis in Orientia tsutsugamushi (strain Boryong)
Subsystem of Path2Models BMID000000140791, a genome-scale metabolic model of Orientia tsutsugamushi (strain Boryong). It holds 8 reactions and 2 genes.
The model assigns no subsystems; reactions are grouped by the KEGG pathway of their KEGG reaction, so a group may be only a fragment of its pathway. Arrows are two-way because the pipeline did not curate directions.

- 3-methyl-2-oxobutanoate + L-alanine zwitterion ⇌ L-valine zwitterion + pyruvate in the intracellular. L-Valine:pyruvate aminotransferase (EC 2.6.1.66), encoded by OTBS_0394.
- 3-methyl-2-oxobutanoate + L-glutamate ⇌ L-valine zwitterion + 2-oxoglutarate in the intracellular. L-Valine:2-oxoglutarate aminotransferase (EC 2.6.1.42, 2.6.1.6), encoded by OTBS_0394.
- 2-oxoglutarate + L-isoleucine zwitterion ⇌ (S)-3-methyl-2-oxovalerate + L-glutamate in the intracellular. L-Isoleucine:2-oxoglutarate aminotransferase (EC 2.6.1.42, 2.6.1.67), encoded by OTBS_0394.
- H2O + L-isoleucine zwitterion + NAD(+) ⇌ H(+) + NADH(2-) + NH4(+) + (S)-3-methyl-2-oxovalerate in the intracellular. L-Isoleucine:NAD+ oxidoreductase(deaminating) (EC 1.4.1.9), encoded by OTBS_0394.
- H(+) + NADH(2-) + NH4(+) + 4-methyl-2-oxopentanoate ⇌ L-leucine zwitterion + H2O + NAD(+) in the intracellular. L-leucine:NAD+ oxidoreductase (deaminating) (EC 1.4.1.9), encoded by OTBS_0394.
- 4-methyl-2-oxopentanoate + L-glutamate ⇌ L-leucine zwitterion + 2-oxoglutarate in the intracellular. L-Leucine:2-oxoglutarate aminotransferase (EC 2.6.1.42, 2.6.1.6, 2.6.1.67), encoded by OTBS_0394.
- H(+) + NADH(2-) + NH4(+) + 3-methyl-2-oxobutanoate ⇌ L-valine zwitterion + H2O + NAD(+) in the intracellular. L-Valine:NAD+ oxidoreductase(deaminating) (EC 1.4.1.23, 1.4.1.9), encoded by OTBS_0394.
- NH4(+) + 2-oxobutanoate ⇌ L-threonine zwitterion in the intracellular. L-threonine ammonia-lyase (2-oxobutanoate-forming) (EC 4.3.1.19), encoded by OTBS_0854.